Valine, leucine and isoleucine degradation in an organism or community that the file does not name (part 2 of 2)
Subsystem of cochliobolus_maize_leaf_community (niazchebuet/mazie_CH), a genome-scale metabolic model of an organism or community that the file does not name. It holds 71 reactions and 48 genes.
The model file names no subsystems; reactions are grouped by the subsystem or pathway that their identifiers have in BiGG, VMH, KEGG or MetaCyc, so a group may be only a fragment of its pathway.

40. L-Valine 2-oxoglutarate aminotransferase
   L-Valine + 2-Ketoglutarate <-> 2-Keto-Isovalerate + Glt  (mitochondrion)
   Genes: GRMZM2G055899 or GRMZM5G860824 or GRMZM2G055899 or GRMZM2G127308 or GRMZM2G055899 or GRMZM2G127160 or GRMZM2G055899 or GRMZM2G141810 or GRMZM2G055899 or GRMZM2G069596 or GRMZM2G055899 or GRMZM2G066345 or GRMZM2G055899 or GRMZM2G320013 or GRMZM2G055899 or GRMZM2G047347 or GRMZM2G055899 or GRMZM2G153536 or GRMZM2G055899 or GRMZM2G108416 or GRMZM2G055899 or GRMZM2G071208 or GRMZM5G860824 or GRMZM2G127308 or GRMZM5G860824 or GRMZM2G127160 or GRMZM5G860824 or GRMZM2G141810 or GRMZM5G860824 or GRMZM2G069596 or GRMZM5G860824 or GRMZM2G066345 or GRMZM5G860824 or GRMZM2G320013 or GRMZM5G860824 or GRMZM2G047347 or GRMZM5G860824 or GRMZM2G153536 or GRMZM5G860824 or GRMZM2G108416 or GRMZM5G860824 or GRMZM2G071208 or GRMZM2G127308 or GRMZM2G127160 or GRMZM2G127308 or GRMZM2G141810 or GRMZM2G127308 or GRMZM2G069596 or GRMZM2G127308 or GRMZM2G066345 or GRMZM2G127308 or GRMZM2G320013 or GRMZM2G127308 or GRMZM2G047347 or GRMZM2G127308 or GRMZM2G153536 or GRMZM2G127308 or GRMZM2G108416 or GRMZM2G127308 or GRMZM2G071208 or GRMZM2G127160 or GRMZM2G141810 or GRMZM2G127160 or GRMZM2G069596 or GRMZM2G127160 or GRMZM2G066345 or GRMZM2G127160 or GRMZM2G320013 or GRMZM2G127160 or GRMZM2G047347 or GRMZM2G127160 or GRMZM2G153536 or GRMZM2G127160 or GRMZM2G108416 or GRMZM2G127160 or GRMZM2G071208 or GRMZM2G141810 or GRMZM2G069596 or GRMZM2G141810 or GRMZM2G066345 or GRMZM2G141810 or GRMZM2G320013 or GRMZM2G141810 or GRMZM2G047347 or GRMZM2G141810 or GRMZM2G153536 or GRMZM2G141810 or GRMZM2G108416 or GRMZM2G141810 or GRMZM2G071208 or GRMZM2G069596 or GRMZM2G066345 or GRMZM2G069596 or GRMZM2G320013 or GRMZM2G069596 or GRMZM2G047347 or GRMZM2G069596 or GRMZM2G153536 or GRMZM2G069596 or GRMZM2G108416 or GRMZM2G069596 or GRMZM2G071208 or GRMZM2G066345 or GRMZM2G320013 or GRMZM2G066345 or GRMZM2G047347 or GRMZM2G066345 or GRMZM2G153536 or GRMZM2G066345 or GRMZM2G108416 or GRMZM2G066345 or GRMZM2G071208 or GRMZM2G320013 or GRMZM2G047347 or GRMZM2G320013 or GRMZM2G153536 or GRMZM2G320013 or GRMZM2G108416 or GRMZM2G320013 or GRMZM2G071208 or GRMZM2G047347 or GRMZM2G153536 or GRMZM2G047347 or GRMZM2G108416 or GRMZM2G047347 or GRMZM2G071208 or GRMZM2G153536 or GRMZM2G108416 or GRMZM2G153536 or GRMZM2G071208 or GRMZM2G108416 or GRMZM2G071208

41. L-Isoleucine 2-oxoglutarate aminotransferase
   Ile + 2-Ketoglutarate <-> (S)-3-Methyl-2-Oxopentanoic Acid + Glt  (mitochondrion)
   Genes: GRMZM2G153536 or GRMZM2G069596 or GRMZM2G071208 or GRMZM2G055899 or GRMZM5G860824 or GRMZM2G127308 or GRMZM2G127160 or GRMZM2G141810 or GRMZM2G066345 or GRMZM2G320013 or GRMZM2G047347 or GRMZM2G108416

42. rxn07434
   Thiamin Diphosphate + (S)-3-Methyl-2-Oxopentanoic Acid <-> 2-Methyl-1-Hydroxybutyl-Thpp + CO2  (mitochondrion)
   Genes: GRMZM2G088689 or GRMZM2G037614

43. rxn07435
   Enzyme N6-(Lipoyl)Lysine + 2-Methyl-1-Hydroxybutyl-Thpp <-> Thiamin Diphosphate + [Dihydrolipoyllysine-Residue (2-Methylpropanoyl)Transferase] S-(2-Methylbutanoyl)Dihydrolipoyllysine  (mitochondrion)
   Genes: GRMZM2G088689 or GRMZM2G037614

44. rxn07430
   2-Keto-Isovalerate + Thiamin Diphosphate <-> 2-Methyl-1-Hydroxypropyl-Thpp + CO2  (mitochondrion)
   Genes: GRMZM2G088689 or GRMZM2G037614

45. rxn07431
   Enzyme N6-(Lipoyl)Lysine + 2-Methyl-1-Hydroxypropyl-Thpp <-> Thiamin Diphosphate + [Dihydrolipoyllysine-Residue (2-Methylpropanoyl)Transferase] S-(2-Methylpropanoyl)Dihydrolipoyllysine  (mitochondrion)
   Genes: GRMZM2G088689 or GRMZM2G037614

46. rxn07432
   2K-4Ch3-Pentanoate + Thiamin Diphosphate <-> 3-Methyl-1-Hydroxybutyl-Thpp + CO2  (mitochondrion)
   Genes: GRMZM2G088689 or GRMZM2G037614

47. rxn07433
   Enzyme N6-(Lipoyl)Lysine + 3-Methyl-1-Hydroxybutyl-Thpp <-> Thiamin Diphosphate + [Dihydrolipoyllysine-Residue (2-Methylpropanoyl)Transferase] S-(3-Methylbutanoyl)Dihydrolipoyllysine  (mitochondrion)
   Genes: GRMZM2G088689 or GRMZM2G037614

48. 3-methylbutanoyl-CoA enzyme N6-(dihydrolipoyl)lysine S-(3-methylbutanoyl)transferase
   3-Methylbutanoyl-CoA + Enzyme N6-(Dihydrolipoyl)Lysine <-> [Dihydrolipoyllysine-Residue (2-Methylpropanoyl)Transferase] S-(3-Methylbutanoyl)Dihydrolipoyllysine + CoA  (mitochondrion)
   Genes: GRMZM2G043762

49. 2-methylpropanoyl-CoA enzyme N6-(dihydrolipoyl)lysine S-(2-methylpropanoyl)transferase
   2-Methylpropanoyl-CoA + Enzyme N6-(Dihydrolipoyl)Lysine <-> [Dihydrolipoyllysine-Residue (2-Methylpropanoyl)Transferase] S-(2-Methylpropanoyl)Dihydrolipoyllysine + CoA  (mitochondrion)
   Genes: GRMZM2G043762

50. (S)-2-methylbutanoyl-CoA enzyme N6-(dihydrolipoyl)lysine S-(2-methylbutanoyl)transferase
   [Dihydrolipoyllysine-Residue (2-Methylpropanoyl)Transferase] S-(2-Methylbutanoyl)Dihydrolipoyllysine + CoA -> 2-Methyl-Butyryl-CoA + Enzyme N6-(Dihydrolipoyl)Lysine  (mitochondrion)
   Genes: GRMZM2G043762

51. (S)-3-Hydroxyisobutyryl-CoA hydro-lyase
   2-Methylprop-2-Enoyl-CoA + H2O -> (S)-3-Hydroxyisobutyryl-CoA  (compartment x)
   Genes: GRMZM2G132903 or GRMZM2G033491 or GRMZM2G094655 or GRMZM2G181266 or GRMZM2G146885 or GRMZM2G117357 or GRMZM2G177404 or GRMZM2G459755 or GRMZM2G398500 or GRMZM5G854613 or GRMZM2G151087

52. (S)-3-Hydroxyisobutyryl-CoA hydro-lyase
   H2O + 2-Methylprop-2-Enoyl-CoA -> (S)-3-Hydroxyisobutyryl-CoA  (nucleus)
   Genes: GRMZM2G132903 or GRMZM2G033491 or GRMZM2G094655 or GRMZM2G181266 or GRMZM2G146885 or GRMZM2G117357 or GRMZM2G177404 or GRMZM2G459755 or GRMZM2G398500 or GRMZM5G854613 or GRMZM2G151087

53. (S)-3-Hydroxyisobutyryl-CoA hydrolase
   H2O + (S)-3-Hydroxyisobutyryl-CoA -> (S)-3-Hydroxyisobutyrate + CoA  (nucleus)
   Genes: GRMZM2G181227

54. 3-Hydroxy-2-methylpropanoate NAD+ oxidoreductase
   NAD + (S)-3-Hydroxyisobutyrate -> H+ + NADH + (S)-Methylmalonate Semialdehyde  (nucleus)
   Genes: GRMZM2G132903 or GRMZM2G413647 or AC209860.3_FGP004 or GRMZM2G413647 or GRMZM2G398473 or GRMZM2G413647 or GRMZM2G431708 or GRMZM2G413647 or GRMZM2G074454 or GRMZM2G413647 or GRMZM2G014813 or GRMZM2G413647 or GRMZM2G153984 or GRMZM2G413647 or GRMZM2G006620 or GRMZM2G413647 or GRMZM5G818186 or GRMZM2G413647 or GRMZM5G848696 or AC209860.3_FGP004 or GRMZM2G398473 or AC209860.3_FGP004 or GRMZM2G431708 or AC209860.3_FGP004 or GRMZM2G074454 or AC209860.3_FGP004 or GRMZM2G014813 or AC209860.3_FGP004 or GRMZM2G153984 or AC209860.3_FGP004 or GRMZM2G006620 or AC209860.3_FGP004 or GRMZM5G818186 or AC209860.3_FGP004 or GRMZM5G848696 or GRMZM2G398473 or GRMZM2G431708 or GRMZM2G398473 or GRMZM2G074454 or GRMZM2G398473 or GRMZM2G014813 or GRMZM2G398473 or GRMZM2G153984 or GRMZM2G398473 or GRMZM2G006620 or GRMZM2G398473 or GRMZM5G818186 or GRMZM2G398473 or GRMZM5G848696 or GRMZM2G431708 or GRMZM2G074454 or GRMZM2G431708 or GRMZM2G014813 or GRMZM2G431708 or GRMZM2G153984 or GRMZM2G431708 or GRMZM2G006620 or GRMZM2G431708 or GRMZM5G818186 or GRMZM2G431708 or GRMZM5G848696 or GRMZM2G074454 or GRMZM2G014813 or GRMZM2G074454 or GRMZM2G153984 or GRMZM2G074454 or GRMZM2G006620 or GRMZM2G074454 or GRMZM5G818186 or GRMZM2G074454 or GRMZM5G848696 or GRMZM2G014813 or GRMZM2G153984 or GRMZM2G014813 or GRMZM2G006620 or GRMZM2G014813 or GRMZM5G818186 or GRMZM2G014813 or GRMZM5G848696 or GRMZM2G153984 or GRMZM2G006620 or GRMZM2G153984 or GRMZM5G818186 or GRMZM2G153984 or GRMZM5G848696 or GRMZM2G006620 or GRMZM5G818186 or GRMZM2G006620 or GRMZM5G848696 or GRMZM5G818186 or GRMZM5G848696

55. L-3-amino-isobutanoate 2-oxoglutarate aminotransferase
   Glt + (S)-Methylmalonate Semialdehyde -> L-3-Amino-Isobutanoate + 2-Ketoglutarate  (nucleus)

56. L-Leucine 2-oxoglutarate aminotransferase
   L-Leucine + 2-Ketoglutarate <-> Glt + 2K-4Ch3-Pentanoate  (nucleus)
   Genes: GRMZM2G055899 or GRMZM5G860824 or GRMZM2G055899 or GRMZM2G127308 or GRMZM2G055899 or GRMZM2G127160 or GRMZM2G055899 or GRMZM2G141810 or GRMZM2G055899 or GRMZM2G069596 or GRMZM2G055899 or GRMZM2G066345 or GRMZM2G055899 or GRMZM2G320013 or GRMZM2G055899 or GRMZM2G047347 or GRMZM2G055899 or GRMZM2G153536 or GRMZM2G055899 or GRMZM2G108416 or GRMZM2G055899 or GRMZM2G071208 or GRMZM5G860824 or GRMZM2G127308 or GRMZM5G860824 or GRMZM2G127160 or GRMZM5G860824 or GRMZM2G141810 or GRMZM5G860824 or GRMZM2G069596 or GRMZM5G860824 or GRMZM2G066345 or GRMZM5G860824 or GRMZM2G320013 or GRMZM5G860824 or GRMZM2G047347 or GRMZM5G860824 or GRMZM2G153536 or GRMZM5G860824 or GRMZM2G108416 or GRMZM5G860824 or GRMZM2G071208 or GRMZM2G127308 or GRMZM2G127160 or GRMZM2G127308 or GRMZM2G141810 or GRMZM2G127308 or GRMZM2G069596 or GRMZM2G127308 or GRMZM2G066345 or GRMZM2G127308 or GRMZM2G320013 or GRMZM2G127308 or GRMZM2G047347 or GRMZM2G127308 or GRMZM2G153536 or GRMZM2G127308 or GRMZM2G108416 or GRMZM2G127308 or GRMZM2G071208 or GRMZM2G127160 or GRMZM2G141810 or GRMZM2G127160 or GRMZM2G069596 or GRMZM2G127160 or GRMZM2G066345 or GRMZM2G127160 or GRMZM2G320013 or GRMZM2G127160 or GRMZM2G047347 or GRMZM2G127160 or GRMZM2G153536 or GRMZM2G127160 or GRMZM2G108416 or GRMZM2G127160 or GRMZM2G071208 or GRMZM2G141810 or GRMZM2G069596 or GRMZM2G141810 or GRMZM2G066345 or GRMZM2G141810 or GRMZM2G320013 or GRMZM2G141810 or GRMZM2G047347 or GRMZM2G141810 or GRMZM2G153536 or GRMZM2G141810 or GRMZM2G108416 or GRMZM2G141810 or GRMZM2G071208 or GRMZM2G069596 or GRMZM2G066345 or GRMZM2G069596 or GRMZM2G320013 or GRMZM2G069596 or GRMZM2G047347 or GRMZM2G069596 or GRMZM2G153536 or GRMZM2G069596 or GRMZM2G108416 or GRMZM2G069596 or GRMZM2G071208 or GRMZM2G066345 or GRMZM2G320013 or GRMZM2G066345 or GRMZM2G047347 or GRMZM2G066345 or GRMZM2G153536 or GRMZM2G066345 or GRMZM2G108416 or GRMZM2G066345 or GRMZM2G071208 or GRMZM2G320013 or GRMZM2G047347 or GRMZM2G320013 or GRMZM2G153536 or GRMZM2G320013 or GRMZM2G108416 or GRMZM2G320013 or GRMZM2G071208 or GRMZM2G047347 or GRMZM2G153536 or GRMZM2G047347 or GRMZM2G108416 or GRMZM2G047347 or GRMZM2G071208 or GRMZM2G153536 or GRMZM2G108416 or GRMZM2G153536 or GRMZM2G071208 or GRMZM2G108416 or GRMZM2G071208

57. L-Valine 2-oxoglutarate aminotransferase
   L-Valine + 2-Ketoglutarate <-> Glt + 2-Keto-Isovalerate  (nucleus)
   Genes: GRMZM2G055899 or GRMZM5G860824 or GRMZM2G055899 or GRMZM2G127308 or GRMZM2G055899 or GRMZM2G127160 or GRMZM2G055899 or GRMZM2G141810 or GRMZM2G055899 or GRMZM2G069596 or GRMZM2G055899 or GRMZM2G066345 or GRMZM2G055899 or GRMZM2G320013 or GRMZM2G055899 or GRMZM2G047347 or GRMZM2G055899 or GRMZM2G153536 or GRMZM2G055899 or GRMZM2G108416 or GRMZM2G055899 or GRMZM2G071208 or GRMZM5G860824 or GRMZM2G127308 or GRMZM5G860824 or GRMZM2G127160 or GRMZM5G860824 or GRMZM2G141810 or GRMZM5G860824 or GRMZM2G069596 or GRMZM5G860824 or GRMZM2G066345 or GRMZM5G860824 or GRMZM2G320013 or GRMZM5G860824 or GRMZM2G047347 or GRMZM5G860824 or GRMZM2G153536 or GRMZM5G860824 or GRMZM2G108416 or GRMZM5G860824 or GRMZM2G071208 or GRMZM2G127308 or GRMZM2G127160 or GRMZM2G127308 or GRMZM2G141810 or GRMZM2G127308 or GRMZM2G069596 or GRMZM2G127308 or GRMZM2G066345 or GRMZM2G127308 or GRMZM2G320013 or GRMZM2G127308 or GRMZM2G047347 or GRMZM2G127308 or GRMZM2G153536 or GRMZM2G127308 or GRMZM2G108416 or GRMZM2G127308 or GRMZM2G071208 or GRMZM2G127160 or GRMZM2G141810 or GRMZM2G127160 or GRMZM2G069596 or GRMZM2G127160 or GRMZM2G066345 or GRMZM2G127160 or GRMZM2G320013 or GRMZM2G127160 or GRMZM2G047347 or GRMZM2G127160 or GRMZM2G153536 or GRMZM2G127160 or GRMZM2G108416 or GRMZM2G127160 or GRMZM2G071208 or GRMZM2G141810 or GRMZM2G069596 or GRMZM2G141810 or GRMZM2G066345 or GRMZM2G141810 or GRMZM2G320013 or GRMZM2G141810 or GRMZM2G047347 or GRMZM2G141810 or GRMZM2G153536 or GRMZM2G141810 or GRMZM2G108416 or GRMZM2G141810 or GRMZM2G071208 or GRMZM2G069596 or GRMZM2G066345 or GRMZM2G069596 or GRMZM2G320013 or GRMZM2G069596 or GRMZM2G047347 or GRMZM2G069596 or GRMZM2G153536 or GRMZM2G069596 or GRMZM2G108416 or GRMZM2G069596 or GRMZM2G071208 or GRMZM2G066345 or GRMZM2G320013 or GRMZM2G066345 or GRMZM2G047347 or GRMZM2G066345 or GRMZM2G153536 or GRMZM2G066345 or GRMZM2G108416 or GRMZM2G066345 or GRMZM2G071208 or GRMZM2G320013 or GRMZM2G047347 or GRMZM2G320013 or GRMZM2G153536 or GRMZM2G320013 or GRMZM2G108416 or GRMZM2G320013 or GRMZM2G071208 or GRMZM2G047347 or GRMZM2G153536 or GRMZM2G047347 or GRMZM2G108416 or GRMZM2G047347 or GRMZM2G071208 or GRMZM2G153536 or GRMZM2G108416 or GRMZM2G153536 or GRMZM2G071208 or GRMZM2G108416 or GRMZM2G071208

58. L-Isoleucine 2-oxoglutarate aminotransferase
   Ile + 2-Ketoglutarate <-> (S)-3-Methyl-2-Oxopentanoic Acid + Glt  (nucleus)
   Genes: GRMZM2G153536 or GRMZM2G069596 or GRMZM2G071208 or GRMZM2G055899 or GRMZM5G860824 or GRMZM2G127308 or GRMZM2G127160 or GRMZM2G141810 or GRMZM2G066345 or GRMZM2G320013 or GRMZM2G047347 or GRMZM2G108416

59. rxn07434
   Thiamin Diphosphate + (S)-3-Methyl-2-Oxopentanoic Acid <-> 2-Methyl-1-Hydroxybutyl-Thpp + CO2  (nucleus)
   Genes: GRMZM2G088689 or GRMZM2G037614

60. rxn07435
   Enzyme N6-(Lipoyl)Lysine + 2-Methyl-1-Hydroxybutyl-Thpp <-> Thiamin Diphosphate + [Dihydrolipoyllysine-Residue (2-Methylpropanoyl)Transferase] S-(2-Methylbutanoyl)Dihydrolipoyllysine  (nucleus)
   Genes: GRMZM2G088689 or GRMZM2G037614

61. rxn07430
   2-Keto-Isovalerate + Thiamin Diphosphate <-> 2-Methyl-1-Hydroxypropyl-Thpp + CO2  (nucleus)
   Genes: GRMZM2G088689 or GRMZM2G037614

62. rxn07431
   Enzyme N6-(Lipoyl)Lysine + 2-Methyl-1-Hydroxypropyl-Thpp <-> Thiamin Diphosphate + [Dihydrolipoyllysine-Residue (2-Methylpropanoyl)Transferase] S-(2-Methylpropanoyl)Dihydrolipoyllysine  (nucleus)
   Genes: GRMZM2G088689 or GRMZM2G037614

63. rxn07432
   2K-4Ch3-Pentanoate + Thiamin Diphosphate <-> 3-Methyl-1-Hydroxybutyl-Thpp + CO2  (nucleus)
   Genes: GRMZM2G088689 or GRMZM2G037614

64. rxn07433
   Enzyme N6-(Lipoyl)Lysine + 3-Methyl-1-Hydroxybutyl-Thpp <-> Thiamin Diphosphate + [Dihydrolipoyllysine-Residue (2-Methylpropanoyl)Transferase] S-(3-Methylbutanoyl)Dihydrolipoyllysine  (nucleus)
   Genes: GRMZM2G088689 or GRMZM2G037614

65. 3-methylbutanoyl-CoA enzyme N6-(dihydrolipoyl)lysine S-(3-methylbutanoyl)transferase
   Enzyme N6-(Dihydrolipoyl)Lysine + 3-Methylbutanoyl-CoA <-> [Dihydrolipoyllysine-Residue (2-Methylpropanoyl)Transferase] S-(3-Methylbutanoyl)Dihydrolipoyllysine + CoA  (nucleus)
   Genes: GRMZM2G043762

66. 2-methylpropanoyl-CoA enzyme N6-(dihydrolipoyl)lysine S-(2-methylpropanoyl)transferase
   2-Methylpropanoyl-CoA + Enzyme N6-(Dihydrolipoyl)Lysine <-> [Dihydrolipoyllysine-Residue (2-Methylpropanoyl)Transferase] S-(2-Methylpropanoyl)Dihydrolipoyllysine + CoA  (nucleus)
   Genes: GRMZM2G043762

67. (S)-2-methylbutanoyl-CoA enzyme N6-(dihydrolipoyl)lysine S-(2-methylbutanoyl)transferase
   [Dihydrolipoyllysine-Residue (2-Methylpropanoyl)Transferase] S-(2-Methylbutanoyl)Dihydrolipoyllysine + CoA -> 2-Methyl-Butyryl-CoA + Enzyme N6-(Dihydrolipoyl)Lysine  (nucleus)
   Genes: GRMZM2G043762

68. (S)-3-Hydroxyisobutyryl-CoA hydrolase
   (S)-3-Hydroxyisobutyryl-CoA + H2O -> (S)-3-Hydroxyisobutyrate + CoA  (cytosol)
   Genes: GRMZM2G181227

69. 3-Hydroxy-2-methylpropanoate NAD+ oxidoreductase
   (S)-3-Hydroxyisobutyrate + NAD -> H+ + NADH + (S)-Methylmalonate Semialdehyde  (compartment x)
   Genes: GRMZM2G132903 or GRMZM2G413647 or AC209860.3_FGP004 or GRMZM2G413647 or GRMZM2G398473 or GRMZM2G413647 or GRMZM2G431708 or GRMZM2G413647 or GRMZM2G074454 or GRMZM2G413647 or GRMZM2G014813 or GRMZM2G413647 or GRMZM2G153984 or GRMZM2G413647 or GRMZM2G006620 or GRMZM2G413647 or GRMZM5G818186 or GRMZM2G413647 or GRMZM5G848696 or AC209860.3_FGP004 or GRMZM2G398473 or AC209860.3_FGP004 or GRMZM2G431708 or AC209860.3_FGP004 or GRMZM2G074454 or AC209860.3_FGP004 or GRMZM2G014813 or AC209860.3_FGP004 or GRMZM2G153984 or AC209860.3_FGP004 or GRMZM2G006620 or AC209860.3_FGP004 or GRMZM5G818186 or AC209860.3_FGP004 or GRMZM5G848696 or GRMZM2G398473 or GRMZM2G431708 or GRMZM2G398473 or GRMZM2G074454 or GRMZM2G398473 or GRMZM2G014813 or GRMZM2G398473 or GRMZM2G153984 or GRMZM2G398473 or GRMZM2G006620 or GRMZM2G398473 or GRMZM5G818186 or GRMZM2G398473 or GRMZM5G848696 or GRMZM2G431708 or GRMZM2G074454 or GRMZM2G431708 or GRMZM2G014813 or GRMZM2G431708 or GRMZM2G153984 or GRMZM2G431708 or GRMZM2G006620 or GRMZM2G431708 or GRMZM5G818186 or GRMZM2G431708 or GRMZM5G848696 or GRMZM2G074454 or GRMZM2G014813 or GRMZM2G074454 or GRMZM2G153984 or GRMZM2G074454 or GRMZM2G006620 or GRMZM2G074454 or GRMZM5G818186 or GRMZM2G074454 or GRMZM5G848696 or GRMZM2G014813 or GRMZM2G153984 or GRMZM2G014813 or GRMZM2G006620 or GRMZM2G014813 or GRMZM5G818186 or GRMZM2G014813 or GRMZM5G848696 or GRMZM2G153984 or GRMZM2G006620 or GRMZM2G153984 or GRMZM5G818186 or GRMZM2G153984 or GRMZM5G848696 or GRMZM2G006620 or GRMZM5G818186 or GRMZM2G006620 or GRMZM5G848696 or GRMZM5G818186 or GRMZM5G848696

70. (S)-Methylmalonate semialdehyde NAD+ oxidoreductase
   (S)-Methylmalonate Semialdehyde + H2O + NAD -> Methylmalonate + H+ + NADH  (compartment x)
   Genes: GRMZM2G130440

71. L-3-amino-isobutanoate 2-oxoglutarate aminotransferase
   Glt + (S)-Methylmalonate Semialdehyde -> L-3-Amino-Isobutanoate + 2-Ketoglutarate  (compartment x)